Mannan Metabolism in an organism or community that the file does not name
Subsystem of ML_bin_9_pep (JianfengLiu1/Biohydrogen_GEMs_iMeta), a genome-scale metabolic model of an organism or community that the file does not name. It holds 4 reactions and 1 gene.
The model file names no subsystems; reactions are grouped by the subsystem or pathway that their identifiers have in BiGG, VMH, KEGG or MetaCyc, so a group may be only a fragment of its pathway.

1. Hydrolysis of galactomannan (GALMAN4)
   Galactomannan(n=4 repeat units mannose, alpha-1,4 man) + 3 H2O -> D-Galactose + 3 D-Mannose  (cytosol)
   Genes: ML_bin_9_GM001039
   MetaNetX MNXR99988

2. Hydrolysis of galactomannan (GALMAN6)
   Galactomannan(n=6 repeat units mannose, alpha-1,4 man) + 5 H2O -> 2 D-Galactose + 4 D-Mannose  (cytosol)
   Genes: ML_bin_9_GM001039
   MetaNetX MNXR99990

3. Hydrolysis of glucomannan (GLCMAN4)
   Glucomannan (n=4 repeat units, glc beta-1,4 man) + 3 H2O -> D-Glucose + 3 D-Mannose  (cytosol)
   Genes: ML_bin_9_GM001039
   MetaNetX MNXR100181

4. Hydrolysis of glucomannan (GLCMAN6)
   Glucomannan (n=6 repeat units, glc beta-1,4 man) + 5 H2O -> 2 D-Glucose + 4 D-Mannose  (cytosol)
   Genes: ML_bin_9_GM001039
   MetaNetX MNXR100183